Phenylpropanoid biosynthesis in Mycobacterium avium subsp paratuberculosis JQ6
Subsystem of AGORA2 Mycobacterium avium subsp paratuberculosis JQ6, a genome-scale metabolic model of Mycobacterium avium subsp paratuberculosis JQ6, version 2.01. It holds 4 reactions and 1 gene.
Reactions are grouped by the subsystem they have in other AGORA2 strains.

reaction | equation | compartment | EC | gene rule | PMID
CALDHOR: Coniferyl aldehyde:NADP oxidoreductase | Coniferaldehyde + Water + Nicotinamide adenine dinucleotide phosphate <-> Ferulate + 2 proton + Nicotinamide adenine dinucleotide phosphate - reduced | cytoplasm | - | IC39_RS07825 | -
CALDOR: Coniferyl aldehyde:NAD oxidoreductase | Coniferaldehyde + Water + Nicotinamide adenine dinucleotide <-> Ferulate + 2 proton + Nicotinamide adenine dinucleotide - reduced | cytoplasm | - | IC39_RS07825 | -
SALDOR: sinapoyl aldehyde:NADP oxidoreductase | Water + Nicotinamide adenine dinucleotide phosphate + Sinapaldehyde <-> 2 proton + Nicotinamide adenine dinucleotide phosphate - reduced + Sinapate | cytoplasm | - | IC39_RS07825 | -
SPLALDOR: sinapoyl aldehyde:NAD oxidoreductase | Water + Nicotinamide adenine dinucleotide + Sinapaldehyde <-> 2 proton + Nicotinamide adenine dinucleotide - reduced + Sinapate | cytoplasm | - | IC39_RS07825 | -